One subsystem of Path2Models BMID000000140601, a genome-scale metabolic model of Thermodesulfobium narugense DSM 14796: 19 reactions and 26 genes.
The model assigns no subsystems; reactions are grouped by the KEGG pathway of their KEGG reaction, so a group may be only a fragment of its pathway. Arrows are two-way because the pipeline did not curate directions.

reaction | equation | compartment | EC | gene rule | PMID
pyruvate:pyruvate acetaldehydetransferase (decarboxylating) | H(+) + 2 pyruvate <=> CO(2) + 2-acetyllactate | intracellular | 2.2.1.6, 4.1.3.18 | Thena_0565 or Thena_0566 or MetaCyc_GH4R_583_MONOMER or MetaCyc_GH4R_582_MONOMER | -
2,3-Dihydroxy-3-methylbutanoate:NADP+ oxidoreductase (isomerizing) | H(+) + 2-acetyllactate + NADPH <=> NADP(+) + 2,3-dihydroxy-3-methylbutanoate | intracellular | 1.1.1.86 | Thena_0567 or MetaCyc_GH4R_584_MONOMER | -
2,3-Dihydroxy-3-methylbutanoate hydro-lyase | 2,3-dihydroxy-3-methylbutanoate <=> H2O + 3-methyl-2-oxobutanoate | intracellular | 4.2.1.9 | Thena_1317 or MetaCyc_GH4R_1365_MONOMER | -
L-Valine:2-oxoglutarate aminotransferase | 3-methyl-2-oxobutanoate + L-glutamate <=> L-valine zwitterion + 2-oxoglutarate | intracellular | 2.6.1.42, 2.6.1.6 | Thena_1020 or MetaCyc_GH4R_1055_MONOMER | -
5,10-Methylenetetrahydrofolate:3-methyl-2-oxobutanoate hydroxymethyltransferase | (6R)-5,10-methylenetetrahydrofolate + H2O + 3-methyl-2-oxobutanoate <=> (6S)-5,6,7,8-tetrahydrofolate + 2-dehydropantoate | intracellular | 2.1.2.11 | Thena_1283 or MetaCyc_GH4R_1330_MONOMER | -
(R)-Pantoate:NADP+ 2-oxidoreductase | H(+) + NADPH + 2-dehydropantoate <=> NADP(+) + (R)-pantoate | intracellular | 1.1.1.169 | Thena_1132 or MetaCyc_GH4R_1177_MONOMER | -
(R)-Pantoate:beta-alanine ligase (AMP-forming) | H(+) + diphosphate(3-) + AMP + (R)-pantothenate <=> beta-alanine zwitterion + ATP + (R)-pantoate | intracellular | 6.3.2.1 | Thena_0292 or MetaCyc_GH4R_299_MONOMER | -
L-aspartate 1-carboxy-lyase (beta-alanine-forming) | H(+) + L-aspartate(1-) <=> CO(2) + beta-alanine zwitterion | intracellular | 4.1.1.11, 4.1.1.15 | Thena_0443 or MetaCyc_GH4R_458_MONOMER | -
Pantothenate amidohydrolase | H2O + (R)-pantothenate <=> beta-alanine zwitterion + (R)-pantoate | intracellular | 3.5.1.22 | Thena_0292 | -
N-[(R)-4'-Phosphopantothenoyl]-L-cysteine carboxy-lyase | H(+) + N-[(R)-4-phosphonatopantothenoyl]-L-cysteinate <=> CO(2) + D-pantetheine 4'-phosphate | intracellular | 4.1.1.36 | Thena_0788 or MetaCyc_GH4R_814_MONOMER | -
ATP:pantothenate 4'-phosphotransferase | H(+) + D-pantetheine 4'-phosphate + ADP <=> pantetheine + ATP | intracellular | 2.7.1.33, 2.7.1.34 | Thena_0259 | -
ATP:pantetheine-4'-phosphate adenylyltransferase | H(+) + ATP + D-pantetheine 4'-phosphate <=> diphosphate(3-) + 3'-dephospho-CoA(2-) | intracellular | 2.7.7.3 | Thena_1546 or MetaCyc_GH4R_1597_MONOMER | -
ATP:dephospho-CoA 3'-phosphotransferase | H(+) + CoA + ADP <=> ATP + 3'-dephospho-CoA(2-) | intracellular | 2.7.1.24 | Thena_1284 or MetaCyc_GH4R_1331_MONOMER | -
Dephospho-CoA nucleotidohydrolase | H2O + 3'-dephospho-CoA(2-) <=> 2 H(+) + AMP + D-pantetheine 4'-phosphate | intracellular | 3.6.1.9 | Thena_1546 | -
(R)-4'-Phosphopantothenate:L-cysteine ligase | H(+) + diphosphate(3-) + AMP + N-[(R)-4-phosphonatopantothenoyl]-L-cysteinate <=> ATP + (R)-4'-phosphopantothenate + L-cysteine zwitterion | intracellular | 6.3.2.5 | Thena_0788 | -
(R)-4'-Phosphopantothenate:L-cysteine ligase | (R)-4'-phosphopantothenate + L-cysteine zwitterion + CTP(3-) <=> H(+) + diphosphate(3-) + CMP + N-[(R)-4-phosphonatopantothenoyl]-L-cysteinate | intracellular | 6.3.2.5 | Thena_0788 or MetaCyc_GH4R_814_MONOMER | -
ATP:pantothenate 4'-phosphotransferase | H(+) + N-[(R)-4-phosphonatopantothenoyl]-L-cysteinate + ADP <=> ATP + N-[(R)-pantothenoyl]-L-cysteinate | intracellular | 2.7.1.33 | Thena_0259 | -
ATP:pantothenate 4'-phosphotransferase | H(+) + (R)-4'-phosphopantothenate + ADP <=> ATP + (R)-pantothenate | intracellular | 2.7.1.33 | Thena_0259 | -
CoA:apo-[acyl-carrier-protein] pantetheinephosphotransferase | CoA + apo-[acyl-carrier protein] <=> adenosine 3',5'-bisphosphate + holo-[acyl-carrier protein] | intracellular | 2.7.8.-, 2.7.8.7 | Thena_0280 | -

Subsystem: Pantothenate and CoA biosynthesis